Citric Acid Cycle in an organism or community that the file does not name
Subsystem of SRR9206077.asm1 (Gibbons-Lab/2021_microbiome_course_data), a genome-scale metabolic model of an organism or community that the file does not name. It holds 16 reactions and 21 genes.
The model file names no subsystems; reactions are grouped by the subsystem or pathway that their identifiers have in BiGG, VMH, KEGG or MetaCyc, so a group may be only a fragment of its pathway.

- Coenzyme A + S Succinyldihydrolipoamide => Dihydrolipoamide + Succinyl-CoA in the cytosol. Oxoglutarate dehydrogenase (dihydrolipoamide S-succinyltransferase) (EC 2.3.1.61), encoded by k141_75_29. MetaNetX MNXR95656.
- ATP + Coenzyme A + Succinate <=> ADP + Phosphate + Succinyl-CoA in the cytosol. Succinyl-CoA synthetase (ADP-forming) (EC 6.2.1.5), encoded by k141_150_27 or (k141_43_289 and k141_43_290). Rhea 17661, 17662; KEGG R00405; MetaNetX MNXR104635.
- Flavin adenine dinucleotide reduced + Fumarate => Flavin adenine dinucleotide oxidized + Succinate in the cytosol. FRD (EC 1.3.5.1), encoded by k141_150_18. Rhea 30343, 30344; KEGG R00408; MetaNetX MNXR99636.
- Fumarate + Menaquinol 8 => Menaquinone 8 + Succinate in the cytosol. Fumarate reductase, encoded by k141_150_18. Rhea 29215, 29216; MetaNetX MNXR99637.
- 2-Demethylmenaquinol 8 + Fumarate => 2-Demethylmenaquinone 8 + Succinate in the cytosol. Fumarate reductase (EC 1.3.99.1), encoded by k141_150_18. MetaNetX MNXR99639.
- Fumarate + H2O <=> L-Malate in the cytosol. Fumarase (EC 4.2.1.2), encoded by k141_105_98 or k141_67_8. Rhea 12460, 12461; KEGG R01082; MetaNetX MNXR99705.
- L-Malate + Nicotinamide adenine dinucleotide <=> H+ + Nicotinamide adenine dinucleotide - reduced + Oxaloacetate in the cytosol. Malate dehydrogenase (EC 1.1.1.299, 1.1.1.37), encoded by k141_95_53. Rhea 21432, 21433; KEGG R00342; MetaNetX MNXR101439.
- Acetyl-CoA + H2O + Oxaloacetate => Citrate + Coenzyme A + H+ in the cytosol. Citrate synthase (EC 2.3.3.1, 2.3.3.16, 2.3.3.3), encoded by k141_26_189. Rhea 16845, 16846; KEGG R00351; MetaNetX MNXR96920.
- Citrate <=> Isocitrate in the cytosol. Aconitate hydratase (EC 4.2.1.3), encoded by k141_26_191 or (k141_41_3 and k141_41_4). Rhea 10336, 10337; KEGG R01324; MetaNetX MNXR95384.
- Cis-Aconitate + H2O <=> Isocitrate in the cytosol. Aconitase (half-reaction B, Isocitrate hydro-lyase) (EC 4.2.1.3), encoded by k141_26_191. Rhea 22144, 22145; KEGG R01900; MetaNetX MNXR95387.
- Isocitrate + Nicotinamide adenine dinucleotide phosphate <=> 2-Oxoglutarate + CO2 + Nicotinamide adenine dinucleotide phosphate - reduced in the cytosol. Isocitrate dehydrogenase (NADP) (EC 1.1.1.42), encoded by k141_26_190. Rhea 19629, 19630; KEGG R00267; MetaNetX MNXR100781.
- 2-Oxoglutarate + Coenzyme A + Nicotinamide adenine dinucleotide => CO2 + Nicotinamide adenine dinucleotide - reduced + Succinyl-CoA in the cytosol. 2-Oxogluterate dehydrogenase (EC 1.2.1.52, 1.2.4.2, 1.8.1.4, 2.3.1.61), encoded by k141_150_20 or k141_91_31 or (k141_150_20 and k141_75_29) or (k141_75_27 and k141_75_29). Rhea 27786, 27787; KEGG R08549; MetaNetX MNXR95655.
- 2-Oxoglutarate + Coenzyme A + 2 Oxidized ferredoxin => CO2 + 2 Reduced ferredoxin + H+ + Succinyl-CoA in the cytosol. MNXR84838, encoded by k141_111_96 and k141_111_97.
- 2-Oxoglutarate + H+ => CO2 + Succinic semialdehyde in the cytosol. 2 oxoglutarate decarboxylase (EC 4.1.1.71), encoded by k141_109_14 or k141_35_18. Rhea 10524, 10525; KEGG R00272; MetaNetX MNXR102243.
- Citrate <=> Cis-Aconitate + H2O in the cytosol. Aconitase (half-reaction A, Citrate hydro-lyase) (EC 4.2.1.3), encoded by k141_26_191. Rhea 10228, 10229; KEGG R01325; MetaNetX MNXR95386.
- Flavin adenine dinucleotide reduced + Fumarate => Flavin adenine dinucleotide oxidized + Succinate in the cytosol. Succinate dehydrogenase (EC 1.3.5.1), encoded by k141_150_18 or k141_45_14. Rhea 30343, 30344; KEGG R00408; MetaNetX MNXR99636.